Fatty acid degradation - Streptomyces sp. 71268
KEGG pathway strz00071
Organism: Streptomyces sp. 71268 (Prokaryotes > Bacteria > Actinomycetota > Streptomyces)
Projected from a reference pathway through KEGG orthologs, so not all of it need apply to this organism.
Only part of this genome's gene assignments is listed here.
Class: Metabolism > Lipid metabolism

## beta-Oxidation (module M00087, complete in this genome)
(1) Palmitoyl-CoA => trans-Hexadec-2-enoyl-CoA. Palmitoyl-CoA + FAD <=> trans-Hexadec-2-enoyl-CoA + FADH2 (R01279, EC 1.3.3.6). Catalysed by acyl-CoA oxidase: OYE22_09315.
(2) trans-Hexadec-2-enoyl-CoA <=> (S)-3-Hydroxyhexadecanoyl-CoA. (S)-3-Hydroxyhexadecanoyl-CoA <=> trans-Hexadec-2-enoyl-CoA + H2O (R04738, EC 4.2.1.17). Catalysed by enoyl-CoA hydratase: OYE22_08490, OYE22_31195; 3-hydroxyacyl-CoA dehydrogenase / enoyl-CoA hydratase / 3-hydroxybutyryl-CoA epimerase: OYE22_29300.
(3) (S)-3-Hydroxyhexadecanoyl-CoA <=> 3-Oxopalmitoyl-CoA. (S)-3-Hydroxyhexadecanoyl-CoA + NAD+ <=> 3-Oxopalmitoyl-CoA + NADH + H+ (R04737, EC 1.1.1.35). Catalysed by 3-hydroxyacyl-CoA dehydrogenase / enoyl-CoA hydratase / 3-hydroxybutyryl-CoA epimerase: OYE22_29300.
(4) 3-Oxopalmitoyl-CoA <=> Tetradecanoyl-CoA + Acetyl-CoA. Reaction R03991.
(5) Tetradecanoyl-CoA => trans-Tetradec-2-enoyl-CoA. Tetradecanoyl-CoA + FAD <=> trans-Tetradec-2-enoyl-CoA + FADH2 (R03990, EC 1.3.3.6). Catalysed by acyl-CoA oxidase: OYE22_09315.
(6) trans-Tetradec-2-enoyl-CoA <=> (S)-3-Hydroxytetradecanoyl-CoA. (S)-3-Hydroxytetradecanoyl-CoA <=> trans-Tetradec-2-enoyl-CoA + H2O (R04740, EC 4.2.1.17). Catalysed by enoyl-CoA hydratase: OYE22_08490, OYE22_31195; 3-hydroxyacyl-CoA dehydrogenase / enoyl-CoA hydratase / 3-hydroxybutyryl-CoA epimerase: OYE22_29300.
(7) (S)-3-Hydroxytetradecanoyl-CoA <=> 3-Oxotetradecanoyl-CoA. (S)-3-Hydroxytetradecanoyl-CoA + NAD+ <=> 3-Oxotetradecanoyl-CoA + NADH (R04739, EC 1.1.1.35). Catalysed by 3-hydroxyacyl-CoA dehydrogenase / enoyl-CoA hydratase / 3-hydroxybutyryl-CoA epimerase: OYE22_29300.
(8) 3-Oxotetradecanoyl-CoA <=> Lauroyl-CoA + Acetyl-CoA. Reaction R03858.
(9) Lauroyl-CoA => 2-trans-Dodecenoyl-CoA. Lauroyl-CoA + FAD <=> 2-trans-Dodecenoyl-CoA + FADH2 (R03857, EC 1.3.3.6). Catalysed by acyl-CoA oxidase: OYE22_09315.
(10) 2-trans-Dodecenoyl-CoA <=> (S)-3-Hydroxydodecanoyl-CoA. (S)-3-Hydroxydodecanoyl-CoA <=> 2-trans-Dodecenoyl-CoA + H2O (R04170, EC 4.2.1.17). Catalysed by enoyl-CoA hydratase: OYE22_08490, OYE22_31195; 3-hydroxyacyl-CoA dehydrogenase / enoyl-CoA hydratase / 3-hydroxybutyryl-CoA epimerase: OYE22_29300.
(11) (S)-3-Hydroxydodecanoyl-CoA <=> 3-Oxododecanoyl-CoA. (S)-3-Hydroxydodecanoyl-CoA + NAD+ <=> 3-Oxododecanoyl-CoA + NADH + H+ (R04741, EC 1.1.1.35). Catalysed by 3-hydroxyacyl-CoA dehydrogenase / enoyl-CoA hydratase / 3-hydroxybutyryl-CoA epimerase: OYE22_29300.
(12) 3-Oxododecanoyl-CoA <=> Decanoyl-CoA + Acetyl-CoA. Reaction R04742.
(13) Decanoyl-CoA => trans-Dec-2-enoyl-CoA. Decanoyl-CoA + FAD <=> trans-Dec-2-enoyl-CoA + FADH2 (R04754, EC 1.3.3.6). Catalysed by acyl-CoA oxidase: OYE22_09315.
(14) trans-Dec-2-enoyl-CoA <=> (S)-Hydroxydecanoyl-CoA. (S)-Hydroxydecanoyl-CoA <=> trans-Dec-2-enoyl-CoA + H2O (R04744, EC 4.2.1.17). Catalysed by enoyl-CoA hydratase: OYE22_08490, OYE22_31195; 3-hydroxyacyl-CoA dehydrogenase / enoyl-CoA hydratase / 3-hydroxybutyryl-CoA epimerase: OYE22_29300.
(15) (S)-Hydroxydecanoyl-CoA <=> 3-Oxodecanoyl-CoA. Reaction R04743.
(16) 3-Oxodecanoyl-CoA <=> Octanoyl-CoA + Acetyl-CoA. Reaction R03778.
(17) Octanoyl-CoA => trans-Oct-2-enoyl-CoA. Octanoyl-CoA + FAD <=> trans-Oct-2-enoyl-CoA + FADH2 (R03777, EC 1.3.3.6). Catalysed by acyl-CoA oxidase: OYE22_09315.
(18) trans-Oct-2-enoyl-CoA <=> (S)-3-Hydroxyoctanoyl-CoA. (S)-3-Hydroxyoctanoyl-CoA <=> trans-Oct-2-enoyl-CoA + H2O (R04746, EC 4.2.1.17). Catalysed by enoyl-CoA hydratase: OYE22_08490, OYE22_31195; 3-hydroxyacyl-CoA dehydrogenase / enoyl-CoA hydratase / 3-hydroxybutyryl-CoA epimerase: OYE22_29300.
(19) (S)-3-Hydroxyoctanoyl-CoA <=> 3-Oxooctanoyl-CoA. (S)-3-Hydroxyoctanoyl-CoA + NAD+ <=> 3-Oxooctanoyl-CoA + NADH + H+ (R04745, EC 1.1.1.35). Catalysed by 3-hydroxyacyl-CoA dehydrogenase / enoyl-CoA hydratase / 3-hydroxybutyryl-CoA epimerase: OYE22_29300.
(20) 3-Oxooctanoyl-CoA <=> Hexanoyl-CoA + Acetyl-CoA. Reaction R04747.
(21) Hexanoyl-CoA => trans-Hex-2-enoyl-CoA. Hexanoyl-CoA + FAD <=> trans-Hex-2-enoyl-CoA + FADH2 (R04751, EC 1.3.3.6). Catalysed by acyl-CoA oxidase: OYE22_09315.
(22) trans-Hex-2-enoyl-CoA <=> (S)-Hydroxyhexanoyl-CoA. (S)-Hydroxyhexanoyl-CoA <=> trans-Hex-2-enoyl-CoA + H2O (R04749, EC 4.2.1.17). Catalysed by enoyl-CoA hydratase: OYE22_08490, OYE22_31195; 3-hydroxyacyl-CoA dehydrogenase / enoyl-CoA hydratase / 3-hydroxybutyryl-CoA epimerase: OYE22_29300.
(23) (S)-Hydroxyhexanoyl-CoA <=> 3-Oxohexanoyl-CoA. (S)-Hydroxyhexanoyl-CoA + NAD+ <=> 3-Oxohexanoyl-CoA + NADH + H+ (R04748, EC 1.1.1.35). Catalysed by 3-hydroxyacyl-CoA dehydrogenase / enoyl-CoA hydratase / 3-hydroxybutyryl-CoA epimerase: OYE22_29300.
(24) 3-Oxohexanoyl-CoA <=> Butanoyl-CoA + Acetyl-CoA. Acetyl-CoA + Butanoyl-CoA <=> CoA + 3-Oxohexanoyl-CoA (R01177, EC 2.3.1.9). Catalysed by acetyl-CoA C-acetyltransferase: OYE22_08795, OYE22_21180, OYE22_25150, OYE22_29295.
(25) Butanoyl-CoA => Crotonoyl-CoA. Butanoyl-CoA + FAD <=> FADH2 + Crotonoyl-CoA (R01175, EC 1.3.3.6). Catalysed by acyl-CoA oxidase: OYE22_09315.
(26) Crotonoyl-CoA <=> (S)-3-Hydroxybutanoyl-CoA. (S)-3-Hydroxybutanoyl-CoA <=> Crotonoyl-CoA + H2O (R03026, EC 4.2.1.17). Catalysed by enoyl-CoA hydratase: OYE22_08490, OYE22_31195; 3-hydroxyacyl-CoA dehydrogenase / enoyl-CoA hydratase / 3-hydroxybutyryl-CoA epimerase: OYE22_29300.
(27) (S)-3-Hydroxybutanoyl-CoA <=> Acetoacetyl-CoA. (S)-3-Hydroxybutanoyl-CoA + NAD+ <=> Acetoacetyl-CoA + NADH + H+ (R01975, EC 1.1.1.35). Catalysed by 3-hydroxyacyl-CoA dehydrogenase / enoyl-CoA hydratase / 3-hydroxybutyryl-CoA epimerase: OYE22_29300.
(28) Acetoacetyl-CoA <=> Acetyl-CoA. 2 Acetyl-CoA <=> CoA + Acetoacetyl-CoA (R00238, EC 2.3.1.9). Catalysed by acetyl-CoA C-acetyltransferase: OYE22_08795, OYE22_21180, OYE22_25150, OYE22_29295.

## Further reactions
  Hexadecanoic acid <=> Palmitoyl-CoA. ATP + Hexadecanoic acid + CoA <=> AMP + Palmitoyl-CoA + Diphosphate (R01280, EC 6.2.1.3). Catalysed by long-chain-fatty-acid---CoA ligase: OYE22_00965, OYE22_05000, OYE22_05460, OYE22_13510, OYE22_24055, OYE22_25750, OYE22_26155, OYE22_28460.
  (S)-3-Hydroxybutanoyl-CoA <=> (R)-3-Hydroxybutanoyl-CoA (R03276, EC 5.1.2.3). Catalysed by 3-hydroxyacyl-CoA dehydrogenase / enoyl-CoA hydratase / 3-hydroxybutyryl-CoA epimerase: OYE22_29300.
  Primary alcohol <=> Aldehyde. Primary alcohol + NAD+ <=> Aldehyde + NADH + H+ (R00623, EC 1.1.1.1). Catalysed by S-(hydroxymethyl)glutathione dehydrogenase / alcohol dehydrogenase: OYE22_05050.
  Aldehyde <=> Fatty acid. Aldehyde + NAD+ + H2O <=> Fatty acid + NADH + H+ (R00631, EC 1.2.1.3). Catalysed by aldehyde dehydrogenase (NAD+): OYE22_00345, OYE22_05055, OYE22_18050, OYE22_20845.

## Modules complete in this genome
  beta-Oxidation, acyl-CoA synthesis (M00086)
  beta-Oxidation (M00087)
